One subsystem of Lactobacillus reuteri MM4-1A (opencobra/cobratoolbox), a genome-scale metabolic model of Limosilactobacillus reuteri MM4-1A: 13 reactions and 10 genes.

1. amidase, EC 3.5.1.4
   4-Guanidinobutanamide + H2O → 4-Guanidinobutanoate + Ammonium  (cytosol)
   Genes: 548485.3.peg.1669

2. amidase, EC 3.5.1.11, 3.5.1.4
   H2O + 2-Phenylacetamide → Ammonium + phenylacetate  (cytosol)
   Genes: 548485.3.peg.1669

3. amidase, EC 3.5.1.4
   Acetamide + H2O → acetate + Ammonium  (cytosol)
   Genes: 548485.3.peg.1669

4. amidase, EC 3.5.1.4
   Acrylamide + H2O → acrylate + Ammonium  (cytosol)
   Genes: 548485.3.peg.1669

5. Arginine deiminase
   L-argininium(1+) + H2O → L-citrulline + Ammonium  (cytosol)
   Genes: 548485.3.peg.620

6. Carbamate kinase
   ATP + CO2 + Ammonium → ADP + Carbamoyl phosphate + 2 H+  (cytosol)
   Genes: 548485.3.peg.603

7. L-Erythro-4-Hydroxyglutamate:2-Oxoglutarate Aminotransferase, EC 2.6.1.23
   2-Oxoglutarate + erythro-4-hydroxy-L-glutamate(1-) → 4-hydroxy-2-oxoglutarate(2-) + L-glutamate(1-)  (cytosol)
   Genes: 548485.3.peg.356 or 548485.3.peg.373

8. glutamate 5-kinase, EC 2.7.2.11
   ATP + L-glutamate(1-) → ADP + L-Glutamate 5-phosphate  (cytosol)
   Genes: 548485.3.peg.1670

9. Glutamate-5-semialdehyde dehydrogenase, reversible
   L-Glutamate 5-phosphate + H+ + NADPH ⇌ L-Glutamate 5-semialdehyde + NADP+ + phosphate  (cytosol)
   Genes: 548485.3.peg.1671

10. methylthioadenosine nucleosidase, EC 3.2.2.16, 3.2.2.9
   5-Methylthioadenosine + H2O → 5-Methylthio-D-ribose + Adenine  (cytosol)
   Genes: 548485.3.peg.996

11. ornithine transaminase, EC 2.6.1.13
   2-Oxoglutarate + Ornithine → L-Glutamate 5-semialdehyde + L-glutamate(1-)  (cytosol)

12. L-ProlineNADP+ 5-oxidoreductase
   NADP+ + L-proline ⇌ 1-Pyrroline-5-carboxylate + 2 H+ + NADPH  (cytosol)
   Genes: 548485.3.peg.1672 or 548485.3.peg.309

13. L-ProlineNAD+ 5-Oxidoreductase, EC 1.5.1.2, 1.5.99.8
   NAD+ + L-proline → 1-Pyrroline-5-carboxylate + 2 H+ + NADH  (cytosol)
   Genes: 548485.3.peg.1672 or 548485.3.peg.309

Subsystem: Arginine and proline metabolism